Path2Models BMID000000140476: Biosynthesis of vancomycin group antibiotics
Organism: Shigella sonnei 53G
1 reaction and 1 gene.
The model assigns no subsystems; reactions are grouped by the KEGG pathway of their KEGG reaction, so a group may be only a fragment of its pathway. Arrows are two-way because the pipeline did not curate directions.

1. dTDPglucose 4,6-hydro-lyase, EC 4.2.1.46
   H2O + dTDP-4-dehydro-6-deoxy-alpha-D-glucose <=> dTDP-alpha-D-glucose  (intracellular)
   Genes: SSON53_22765